One subsystem of iJR904 (opencobra/m_model_collection), a genome-scale metabolic model of Escherichia coli str. K-12 substr. MG1655: 86 reactions and 37 genes.
The model file names no subsystems; reactions are grouped by the subsystem or pathway that their identifiers have in BiGG, VMH, KEGG or MetaCyc, so a group may be only a fragment of its pathway.

reaction | equation | compartment | EC | gene rule | PMID
adenylate kinase | ATP + AMP <=> 2 ADP | cytosol | 2.7.4.3 | adk | -
adentylate kinase (GTP) | GTP + AMP <=> ADP + GDP | cytosol | 2.7.4.10, 2.7.4.4 | adk | -
adentylate kinase (ITP) | ITP + AMP <=> IDP + ADP | cytosol | - | adk | -
adenylate cyclase | ATP => Diphosphate + cAMP | cytosol | 4.6.1.1 | cyaA | -
AMP nucleosidase | H2O + AMP => alpha-D-Ribose 5-phosphate + Adenine | cytosol | 3.2.2.4 | amn | -
adenine deaminase | H2O + Adenine + H+ => Hypoxanthine + Ammonium | cytosol | 3.5.4.2 | adeD | -
hypoxanthine phosphoribosyltransferase (Hypoxanthine) | 5-Phospho-alpha-D-ribose 1-diphosphate + Hypoxanthine => Diphosphate + IMP | cytosol | 2.4.2.8 | gpt or hpt | -
5'-nucleotidase (IMP) | H2O + IMP => Phosphate + Inosine | cytosol | 3.1.3.5, 3.1.3.99 | ushA | -
insosine kinase | ATP + Inosine => H+ + ADP + IMP | cytosol | 2.7.1.73 | gsk | -
purine-nucleoside phosphorylase (Inosine) | Phosphate + Inosine <=> Hypoxanthine + alpha-D-Ribose 1-phosphate | cytosol | 2.4.2.1, 2.4.2.15 | xapA or deoD | -
purine-nucleoside phosphorylase (Deoxyinosine) | Deoxyinosine + Phosphate <=> Hypoxanthine + 2-Deoxy-D-ribose 1-phosphate | cytosol | 2.4.2.1, 2.4.2.4 | xapA or deoD | -
deoxyuridine phosphorylase | Deoxyuridine + Phosphate <=> Uracil + 2-Deoxy-D-ribose 1-phosphate | cytosol | 2.4.2.1, 2.4.2.2, 2.4.2.3 | deoA or deoD | -
purine-nucleoside phosphorylase (Deoxyadenosine) | Phosphate + Deoxyadenosine <=> Adenine + 2-Deoxy-D-ribose 1-phosphate | cytosol | 2.4.2.1 | xapA or deoD | -
purine-nucleoside phosphorylase (Deoxyguanosine) | Phosphate + Deoxyguanosine <=> Guanine + 2-Deoxy-D-ribose 1-phosphate | cytosol | 2.4.2.1, 2.4.2.4 | xapA or deoD | -
thymidine phosphorylase | Thymidine + Phosphate <=> Thymine + 2-Deoxy-D-ribose 1-phosphate | cytosol | 2.4.2.2, 2.4.2.4 | deoA | -
guanine deaminase | Guanine + H2O + H+ => Xanthine + Ammonium | cytosol | 3.5.4.3 | guaD | -
purine-nucleoside phosphorylase (Xanthosine) | Xanthosine + Phosphate <=> alpha-D-Ribose 1-phosphate + Xanthine | cytosol | 2.4.2.-, 2.4.2.1 | xapA or deoD | -
purine-nucleoside phosphorylase (Adenosine) | Phosphate + Adenosine <=> Adenine + alpha-D-Ribose 1-phosphate | cytosol | 2.4.2.1 | xapA or deoD | -
adenine phosphoribosyltransferase | 5-Phospho-alpha-D-ribose 1-diphosphate + Adenine => Diphosphate + AMP | cytosol | 2.4.2.7, 2.4.2.8 | apt | -
purine-nucleoside phosphorylase (Guanosine) | Phosphate + Guanosine <=> Guanine + alpha-D-Ribose 1-phosphate | cytosol | 2.4.2.1, 2.4.2.15 | xapA or deoD | -
guanine phosphoribosyltransferase | 5-Phospho-alpha-D-ribose 1-diphosphate + Guanine => Diphosphate + GMP | cytosol | 2.4.2.22, 2.4.2.7, 2.4.2.8 | gpt or hpt | -
guanylate kinase (GMP:ATP) | GMP + ATP <=> ADP + GDP | cytosol | 2.7.4.8 | gmk | -
5'-nucleotidase (GMP) | H2O + GMP => Phosphate + Guanosine | cytosol | 3.1.3.5 | ushA | -
guanosine kinase | ATP + Guanosine => GMP + H+ + ADP | cytosol | 2.7.1.73 | gsk | -
pyrimidine-nucleoside phosphorylase (uracil) | Phosphate + Uridine <=> Uracil + alpha-D-Ribose 1-phosphate | cytosol | 2.4.2.2, 2.4.2.3 | udp | -
uracil phosphoribosyltransferase | 5-Phospho-alpha-D-ribose 1-diphosphate + Uracil => Diphosphate + UMP | cytosol | 2.4.2.9 | upp | -
5'-nucleotidase (UMP) | H2O + UMP => Phosphate + Uridine | cytosol | 3.1.3.5 | ushA | -
uridine kinase (GTP:Uridine) | Uridine + GTP => UMP + H+ + GDP | cytosol | 2.7.1.48 | udk | -
UMP kinase | UMP + ATP <=> UDP + ADP | cytosol | 2.7.4.14, 2.7.4.22, 2.7.4.4 | pyrH or cmk | -
xanthine phosphoribosyltransferase | 5-Phospho-alpha-D-ribose 1-diphosphate + Xanthine => Diphosphate + Xanthosine 5'-phosphate | cytosol | 2.4.2.22, 2.4.2.8 | gpt | -
5'-nucleotidase (XMP) | H2O + Xanthosine 5'-phosphate => Phosphate + Xanthosine | cytosol | 3.1.3.5 | ushA | -
Ap4A hydrolase | H2O + P1,P4-Bis(5'-adenosyl) tetraphosphate => 2 H+ + 2 ADP | cytosol | 3.6.1.41 | apaH | -
Ap5A hydrolase | H2O + P1,P5-Bis(5'-adenosyl) pentaphosphate => ATP + 2 H+ + ADP | cytosol | 3.6.1.61 | apaH | -
CMP nucleosidase | H2O + CMP => alpha-D-Ribose 5-phosphate + Cytosine | cytosol | 3.2.2.10 | - | -
Cytosine deaminase | H2O + Cytosine + H+ => Uracil + Ammonium | cytosol | 3.5.4.1 | codA | -
cytidylate kinase (CMP) | ATP + CMP <=> CDP + ADP | cytosol | 2.7.4.14, 2.7.4.25 | cmk | -
nucleoside-diphosphate kinase (ATP:CDP) | CDP + ATP <=> CTP + ADP | cytosol | 2.7.4.6 | ndk | -
Nucleoside triphosphate pyrophosphorylase (ctp) | H2O + CTP => Diphosphate + H+ + CMP | cytosol | 3.6.1.65, 3.6.1.8, 3.6.1.9 | mazG | -
ribonucleoside-triphosphate reductase (CTP) | CTP + Reduced thioredoxin => H2O + dCTP + Oxidized thioredoxin | cytosol | 1.17.4.2 | nrdD | -
dCTP deaminase | H2O + dCTP + H+ => dUTP + Ammonium | cytosol | 3.5.4.13 | dcd | -
dUTP diphosphatase | H2O + dUTP => dUMP + Diphosphate + H+ | cytosol | 3.6.1.-, 3.6.1.23, 3.6.1.9 | dut | -
5'-nucleotidase (dUMP) | H2O + dUMP => Deoxyuridine + Phosphate | cytosol | 3.1.3.5, 3.1.3.89 | ushA | -
deoxyuridine kinase (ATP:Deoxyuridine) | Deoxyuridine + ATP => dUMP + H+ + ADP | cytosol | 2.7.1.145, 2.7.1.21 | tdk | -
thymidylate synthase | 5,10-Methylenetetrahydrofolate + dUMP => dTMP + 7,8-Dihydrofolate | cytosol | 2.1.1.45 | thyA | -
dTMP kinase | ATP + dTMP <=> dTDP + ADP | cytosol | 2.7.4.12, 2.7.4.13, 2.7.4.9 | tmk | -
nucleoside-diphosphate kinase (ATP:dTDP) | dTDP + ATP <=> dTTP + ADP | cytosol | 2.7.4.6 | ndk | -
Nucleoside triphosphate pyrophosphorylase (dttp) | H2O + dTTP => Diphosphate + H+ + dTMP | cytosol | 3.6.1.19, 3.6.1.9 | mazG | -
5'-nucleotidase (dTMP) | H2O + dTMP => Phosphate + Thymidine | cytosol | 3.1.3.35, 3.1.3.5, 3.1.3.89 | ushA | -
thymidine kinase (ATP:thymidine) | Thymidine + ATP => H+ + ADP + dTMP | cytosol | 2.7.1.145, 2.7.1.21 | tdk | -
uridylate kinase (dUMP) | dUMP + ATP <=> dUDP + ADP | cytosol | 2.7.4.13, 2.7.4.4, 2.7.4.9 | pyrH | -
nucleoside-diphosphate kinase (ATP:dUDP) | dUDP + ATP <=> dUTP + ADP | cytosol | 2.7.4.6 | ndk | -
nucleoside-diphosphate kinase (ATP:dCDP) | dCDP + ATP <=> dCTP + ADP | cytosol | 2.7.4.6 | ndk | -
Nucleoside triphosphate pyrophosphorylase (dctp) | H2O + dCTP => Diphosphate + H+ + dCMP | cytosol | 3.6.1.12, 3.6.1.65, 3.6.1.9 | mazG | -
cytidylate kinase (dCMP) | ATP + dCMP <=> dCDP + ADP | cytosol | 2.7.4.13, 2.7.4.14, 2.7.4.25 | cmk | -
5'-nucleotidase (dCMP) | H2O + dCMP => Phosphate + Deoxycytidine | cytosol | 3.1.3.5, 3.1.3.89 | ushA | -
deoxycytidine deaminase | H2O + H+ + Deoxycytidine => Deoxyuridine + Ammonium | cytosol | 3.5.4.5 | cdd | -
ribonucleoside-diphosphate reductase (CDP) | CDP + Reduced thioredoxin => H2O + dCDP + Oxidized thioredoxin | cytosol | 1.17.4.1 | (nrdA and nrdB) or (nrdE and nrdF) | -
Gp4G hydrolase | H2O + P1,P4-Bis(5'-guanosyl) tetraphosphate => 2 H+ + 2 GDP | cytosol | - | apaH | -
nucleoside-diphosphate kinase (ATP:GDP) | ATP + GDP <=> ADP + GTP | cytosol | 2.7.4.6 | ndk | -
nucleoside-diphosphate kinase (ATP:UDP) | UDP + ATP <=> UTP + ADP | cytosol | 2.7.4.6 | ndk | -
Nucleoside triphosphate pyrophosphorylase (utp) | H2O + UTP => Diphosphate + UMP + H+ | cytosol | 3.6.1.8, 3.6.1.9 | mazG | -
ribonucleoside-triphosphate reductase (UTP) | UTP + Reduced thioredoxin => H2O + dUTP + Oxidized thioredoxin | cytosol | 1.17.4.2 | nrdD | -
5'-nucleotidase (CMP) | H2O + CMP => Phosphate + Cytidine | cytosol | 3.1.3.5, 3.1.3.91 | ushA | -
cytidine deaminase | H2O + H+ + Cytidine => Uridine + Ammonium | cytosol | 3.5.4.5 | cdd | -
cytidine kinase (GTP) | GTP + Cytidine => H+ + CMP + GDP | cytosol | 2.7.1.213, 2.7.1.48 | udk | -
5'-nucleotidase (AMP) | H2O + AMP => Phosphate + Adenosine | cytosol | 3.1.3.5 | ushA | -
Adenosine deaminase | H2O + H+ + Adenosine => Inosine + Ammonium | cytosol | 3.5.4.4 | add | -
adenosine kinase | ATP + Adenosine => H+ + ADP + AMP | cytosol | 2.7.1.20, 2.7.1.74 | adk | -
Nucleoside triphosphate pyrophosphorylase (gtp) | H2O + GTP => Diphosphate + GMP + H+ | cytosol | 3.6.1.-, 3.6.1.8, 3.6.1.9 | mazG or mutT | -
Nucleoside triphosphate pyrophosphorylase (atp) | H2O + ATP => Diphosphate + H+ + AMP | cytosol | 3.6.1.8, 3.6.1.9 | mazG | -
Nucleoside triphosphate tripolyhydrolase | H2O + GTP => Guanosine + Inorganic triphosphate | cytosol | - | dgt | -
ribonucleoside-diphosphate reductase (ADP) | Reduced thioredoxin + ADP => H2O + Oxidized thioredoxin + dADP | cytosol | 1.17.4.1 | nrdA and nrdB | -
deoxyadenylate kinase | ATP + dAMP <=> ADP + dADP | cytosol | 2.7.4.11, 2.7.4.13, 2.7.4.3 | adk | -
nucleoside-diphosphate kinase (ATP:dADP) | ATP + dADP <=> ADP + dATP | cytosol | 2.7.4.6 | ndk | -
Nucleoside triphosphate pyrophosphorylase (datp) | H2O + dATP => Diphosphate + H+ + dAMP | cytosol | 3.6.1.19, 3.6.1.9 | mazG | -
5'-nucleotidase (dAMP) | H2O + dAMP => Phosphate + Deoxyadenosine | cytosol | 3.1.3.5, 3.1.3.89 | ushA | -
Deoxyadenosine deaminase | H2O + H+ + Deoxyadenosine => Deoxyinosine + Ammonium | cytosol | 3.5.4.4 | add | -
ribonucleoside-diphosphate reductase (GDP) | Reduced thioredoxin + GDP => H2O + Oxidized thioredoxin + dGDP | cytosol | 1.17.4.1 | nrdA and nrdB | -
deoxyguanylate kinase (dGMP:ATP) | dGMP + ATP <=> ADP + dGDP | cytosol | 2.7.4.12, 2.7.4.13, 2.7.4.8 | gmk | -
nucleoside-diphosphate kinase (ATP:dGDP) | ATP + dGDP <=> ADP + dGTP | cytosol | 2.7.4.6 | ndk | -
Nucleoside triphosphate pyrophosphorylase (dgtp) | H2O + dGTP => Diphosphate + dGMP + H+ | cytosol | 3.6.1.-, 3.6.1.19, 3.6.1.9 | mutT or mazG | -
5'-nucleotidase (dGMP) | H2O + dGMP => Phosphate + Deoxyguanosine | cytosol | 3.1.3.5, 3.1.3.89 | ushA | -
Nucleoside triphosphate tripolyhydrolase | H2O + dGTP => Deoxyguanosine + Inorganic triphosphate | cytosol | 3.1.5.1 | dgt | -
ribonucleoside-diphosphate reductase (UDP) | UDP + Reduced thioredoxin => H2O + dUDP + Oxidized thioredoxin | cytosol | 1.17.4.1 | nrdA and nrdB | -
ribonucleoside-triphosphate reductase (ATP) | Reduced thioredoxin + ATP => H2O + Oxidized thioredoxin + dATP | cytosol | 1.17.4.2 | nrdD | -
ribonucleoside-triphosphate reductase (GTP) | Reduced thioredoxin + GTP => H2O + Oxidized thioredoxin + dGTP | cytosol | 1.17.4.2 | nrdD | -

Genes: add, adeD, adk, cyaA, apt, amn, apaH, codA, cdd, udk, cmk, dcd, gmk, tmk, tdk, deoA, deoD, dut, gsk, guaD, gpt, hpt, ndk, ushA, mutT, mazG, dgt, xapA, udp, nrdA, nrdB, nrdE, nrdF, nrdD, thyA, pyrH, upp

Subsystem: Nucleotide Salvage Pathway